Porphyrin and chlorophyll metabolism in Acetohalobium arabaticum DSM 5501
Subsystem of KBase model GCF_000144695.1, a genome-scale metabolic model of Acetohalobium arabaticum DSM 5501. It holds 31 reactions and 19 genes.
The model file names no subsystems; reactions are grouped by the subsystem or pathway that their identifiers have in BiGG, VMH, KEGG or MetaCyc, so a group may be only a fragment of its pathway.

1. S-Adenosyl-L-methionine:precorrin-4 C20-methyltransferase, EC 2.1.1.130
   S-Adenosyl-L-methionine + Precorrin 2 <=> S-Adenosyl-homocysteine + H+ + Precorrin 3A  (cytosol)
   Genes: acear_RS04450

2. cobalt-precorrin-4 methyltransferase, EC 2.1.1.133
   S-Adenosyl-L-methionine + Cobalt-precorrin 4 <=> S-Adenosyl-homocysteine + H+ + Cobalt-precorrin 5  (cytosol)
   Genes: acear_RS04455

3. S-adenosyl-L-methionine:precorrin-4 C11 methyltransferase, EC 2.1.1.133
   S-Adenosyl-L-methionine + Precorrin 4 <=> S-Adenosyl-homocysteine + H+ + Precorrin 5  (cytosol)
   Genes: acear_RS04455

4. S-Adenosyl-L-methionine:precorrin-3B C17-methyltransferase, EC 2.1.1.131
   S-Adenosyl-L-methionine + Precorrin 3B <=> S-Adenosyl-homocysteine + 2 H+ + Precorrin 4  (cytosol)
   Genes: acear_RS04465

5. precorrin-3B C17-methyltransferase, EC 2.1.1.131
   S-Adenosyl-L-methionine + Cobalt-precorrin 3 <=> S-Adenosyl-homocysteine + Cobalt-precorrin 4  (cytosol)
   Genes: acear_RS04465

6. ATP:cob(I)yrinic acid-a,c-diamide Cobeta-adenosyltransferase, EC 2.5.1.17
   ATP + H+ + Cob(I)yrinate diamide <=> Triphosphate + Adenosyl cobyrinate diamide  (cytosol)
   Genes: acear_RS04500

7. ATP:cobinamide Cobeta-adenosyltransferase, EC 2.5.1.17
   ATP + H+ + Cobinamide <=> Triphosphate + Adenosyl cobinamide  (cytosol)
   Genes: acear_RS04500

8. Adenosyl cobinamide kinase, EC 2.7.1.156
   ATP + Adenosyl cobinamide <=> ADP + H+ + Adenosyl cobinamide phosphate  (cytosol)
   Genes: acear_RS04475

9. adenosylcobyric acid:(R)-1-aminopropan-2-yl phosphate ligase, EC 6.3.1.10
   ATP + (R)-1-Aminopropan-2-yl phosphate + Adenosylcobyric acid <=> ADP + Phosphate + H+ + Adenosyl cobinamide phosphate  (cytosol)
   Genes: acear_RS04490

10. Adenosyl cobinamide phosphate guanyltransferase, EC 2.7.7.62
   GTP + Adenosyl cobinamide phosphate <=> PPi + H+ + Adenosylcobinamide-GDP  (cytosol)
   Genes: acear_RS04475

11. Adenosylcobalamin 5'-phosphate synthase, EC 2.7.8.26
   alpha-Ribazole + Adenosylcobinamide-GDP <=> H+ + GMP + Calomide  (cytosol)
   Genes: acear_RS04505

12. rxn04413, EC 2.7.1.156
   GTP + Adenosyl cobinamide <=> GDP + H+ + Adenosyl cobinamide phosphate  (cytosol)
   Genes: acear_RS04475

13. adenosylcobyric acid:(R)-1-aminopropan-2-ol ligase (ADP-forming), EC 6.3.1.10
   ATP + 1-Aminopropan-2-ol + Adenosylcobyric acid <=> ADP + Phosphate + H+ + Adenosyl cobinamide  (cytosol)
   Genes: acear_RS04490

14. adenosylcobyric acid synthase (glutamine-hydrolysing), EC 6.3.5.10
   4 H2O + 4 ATP + 4 L-Glutamine + Adenosyl cobyrinate diamide <=> 4 ADP + 4 Phosphate + 4 L-Glutamate + 4 H+ + Adenosylcobyric acid  (cytosol)
   Genes: acear_RS04480 and acear_RS04485

15. L-Glutamate:tRNA(Glu) ligase (AMP-forming), EC 6.1.1.17, 6.1.1.24
   ATP + L-Glutamate + tRNA-Glu => PPi + AMP + H+ + L-Glutamyl-tRNA-Glu  (cytosol)
   Genes: acear_RS00820

16. L-glutamate-semialdehyde: NADP+ oxidoreductase(L-glutamyl-tRNA(Glu)-forming), EC 1.2.1.70
   NADPH + H+ + L-Glutamyl-tRNA-Glu <=> NADP + L-Glutamate1-semialdehyde + tRNA-Glu  (cytosol)
   Genes: acear_RS02930

17. (S)-4-Amino-5-oxopentanoate 4,5-aminomutase, EC 5.4.3.8
   5-Aminolevulinate <=> L-Glutamate1-semialdehyde  (cytosol)
   Genes: acear_RS02965

18. 5-aminolevulinate hydro-lyase (adding 5-aminolevulinate and cyclizing; porphobilinogen-forming), EC 4.2.1.24
   2 5-Aminolevulinate => 2 H2O + H+ + Porphobilinogen  (cytosol)
   Genes: acear_RS02950

19. porphobilinogen:(4-[2-carboxyethyl]-3-[carboxymethyl]pyrrol-2-yl)methyltransferase (hydrolysing), EC 2.5.1.61, 4.3.1.8
   H2O + 4 Porphobilinogen => 4 NH3 + Hydroxymethylbilane  (cytosol)
   Genes: acear_RS02940

20. Hydroxymethylbilane hydro-lyase(cyclizing), EC 4.2.1.75
   Hydroxymethylbilane <=> H2O + UroporphyrinogenIII  (cytosol)
   Genes: acear_RS02945

21. Uroporphyrinogen-III carboxy-lyase, EC 4.1.1.37
   4 H+ + UroporphyrinogenIII => 4 CO2 + CoproporphyrinogenIII  (cytosol)

22. Coproporphyrinogen:oxygen oxidoreductase(decarboxylating), EC 1.3.3.3
   O2 + 2 H+ + CoproporphyrinogenIII <=> 2 H2O + 2 CO2 + ProtoporphyrinogenIX  (cytosol)
   Genes: acear_RS03235

23. Protoporphyrinogen-IX:oxygen oxidoreductase, EC 1.3.3.4
   3 O2 + 2 ProtoporphyrinogenIX => 6 H2O + 2 Protoporphyrin  (cytosol)

24. protoheme ferro-lyase (protoporphyrin-forming), EC 4.99.1.1
   Protoporphyrin + Fe2+ => Heme + 2 H+  (cytosol)

25. L-threonine-O-3-phosphate carboxy-lyase, EC 4.1.1.81
   H+ + L-Threonine phosphate => CO2 + (R)-1-Aminopropan-2-yl phosphate  (cytosol)
   Genes: acear_RS04515

26. precorrin-8X methylmutase, EC 5.4.1.2, 5.4.99.60
   2 H+ + Cobalt-precorrin 8 <=> Cobyrinate  (cytosol)
   Genes: acear_RS04430

27. Nicotinate-nucleotide:dimethylbenzimidazole phospho-D-ribosyltransferase, EC 2.4.2.21
   Nicotinate ribonucleotide + Dimethylbenzimidazole <=> H+ + Niacin + alpha-Ribazole 5'-phosphate  (cytosol)
   Genes: acear_RS04075

28. alpha-ribazole 5-phosphate phosphatase, EC 3.1.3.73
   H2O + alpha-Ribazole 5'-phosphate => Phosphate + alpha-Ribazole  (cytosol)

29. Precorrin 8X 11,12-methylmutase, EC 5.4.1.2, 5.4.99.61
   3 H+ + Precorrin 8 <=> Hydrogenobyrinate  (cytosol)
   Genes: acear_RS04430

30. S-Adenosyl-L-methionine:uroporphyrin-III C-methyltransferase, EC 1.3.1.76
   NAD + Precorrin 2 => NADH + 2 H+ + Sirohydrochlorin  (cytosol)

31. S-Adenosyl-L-methionine:uroporphyrin-III C-methyltransferase, EC 4.99.1.4
   Sirohydrochlorin + Fe2+ => 2 H+ + Siroheme  (cytosol)